One subsystem of AGORA2 Clostridium sp SY8519, a genome-scale metabolic model of Clostridium sp SY8519, version 2.01: 4 reactions and 4 genes.

1. Alanyl Aminopeptidase (Cys-Gly), EC 3.4.11.1, 3.4.11.2, 3.4.11.23, 3.4.13.-, 3.4.13.18
   L-cysteinylglycine + Water → L-cysteine + Glycine  (cytosol)
   Genes: 1042156.7.peg.1857 or 1042156.7.peg.1914

2. Gamma-Glutamylcysteine Synthetase, EC 6.3.2.2
   ATP + L-cysteine + L-glutamate → ADP + gamma-L-Glutamyl-L-cysteine + proton + hydrogenphosphate  (cytosol)
   Genes: 1042156.7.peg.1614

3. Glutathione Synthetase, EC 6.3.2.3
   ATP + gamma-L-Glutamyl-L-cysteine + Glycine → ADP + Reduced glutathione + proton + hydrogenphosphate  (cytosol)

4. Glutathione Peroxidase, EC 1.11.1.9
   2 Reduced glutathione + Hydrogen peroxide → Oxidized glutathione + 2 Water  (cytosol)
   Genes: 1042156.7.peg.2108

Genes: 1042156.7.peg.1857, 1042156.7.peg.1914, 1042156.7.peg.1614, 1042156.7.peg.2108

Subsystem: Glutathione metabolism